Fatty acid metabolism - Morococcus cerebrosus
KEGG pathway mcer01212
Organism: Morococcus cerebrosus (Prokaryotes > Bacteria > Betaproteobacteria > Morococcus)
The steps and any description are KEGG's general ones. This genome's genes are matched to them by orthology.
Class: Pathway map

## Fatty acid biosynthesis, elongation (module M00083, complete in this genome)
Step 1: Acetyl-[acyl-carrier protein] + Malonyl-[acyl-carrier protein] => Acetoacetyl-[acp]. Acetyl-[acyl-carrier protein] + Malonyl-[acyl-carrier protein] <=> Acetoacetyl-[acp] + CO2 + Acyl-carrier protein (R04355, EC 2.3.1.179). Catalysed by 3-oxoacyl-[acyl-carrier-protein] synthase II: fabF (MON37_00215).
Step 2: Acetoacetyl-[acp] => (3R)-3-Hydroxybutanoyl-[acyl-carrier protein]. (3R)-3-Hydroxybutanoyl-[acyl-carrier protein] + NADP+ <=> Acetoacetyl-[acp] + NADPH + H+ (R04533, EC 1.1.1.100). Catalysed by 3-oxoacyl-[acyl-carrier protein] reductase: fabG (MON37_09135).
Step 3: (3R)-3-Hydroxybutanoyl-[acyl-carrier protein] => But-2-enoyl-[acyl-carrier protein]. (3R)-3-Hydroxybutanoyl-[acyl-carrier protein] <=> But-2-enoyl-[acyl-carrier protein] + H2O (R04428, EC 4.2.1.59). Catalysed by 3-hydroxyacyl-[acyl-carrier-protein] dehydratase: fabZ (MON37_11015).
Step 4: But-2-enoyl-[acyl-carrier protein] => Butyryl-[acp]. Butyryl-[acp] + NAD+ <=> But-2-enoyl-[acyl-carrier protein] + NADH + H+ (R04429, EC 1.3.1.9). Catalysed by enoyl-[acyl-carrier protein] reductase I: fabI (MON37_10580). Alternatively: Butyryl-[acp] + NADP+ <=> But-2-enoyl-[acyl-carrier protein] + NADPH + H+ (R04430, EC 1.3.1.10). Catalysed by enoyl-[acyl-carrier protein] reductase I: fabI.
Step 5: Butyryl-[acp] + Malonyl-[acyl-carrier protein] => 3-Oxohexanoyl-[acp]. Butyryl-[acp] + Malonyl-[acyl-carrier protein] <=> 3-Oxohexanoyl-[acp] + CO2 + Acyl-carrier protein (R04952, EC 2.3.1.179). Catalysed by 3-oxoacyl-[acyl-carrier-protein] synthase II: fabF.
Step 6: 3-Oxohexanoyl-[acp] => (3R)-3-Hydroxyhexanoyl-[acyl-carrier protein]. (3R)-3-Hydroxyhexanoyl-[acyl-carrier protein] + NADP+ <=> 3-Oxohexanoyl-[acp] + NADPH + H+ (R04953, EC 1.1.1.100). Catalysed by 3-oxoacyl-[acyl-carrier protein] reductase: fabG.
Step 7: (3R)-3-Hydroxyhexanoyl-[acyl-carrier protein] => trans-Hex-2-enoyl-[acp]. (3R)-3-Hydroxyhexanoyl-[acyl-carrier protein] <=> trans-Hex-2-enoyl-[acp] + H2O (R04954, EC 4.2.1.59). Catalysed by 3-hydroxyacyl-[acyl-carrier-protein] dehydratase: fabZ.
Step 8: trans-Hex-2-enoyl-[acp] => Hexanoyl-[acp]. Hexanoyl-[acp] + NAD+ <=> trans-Hex-2-enoyl-[acp] + NADH + H+ (R04955, EC 1.3.1.9). Catalysed by enoyl-[acyl-carrier protein] reductase I: fabI. Alternatively: Hexanoyl-[acp] + NADP+ <=> trans-Hex-2-enoyl-[acp] + NADPH + H+ (R04956, EC 1.3.1.10). Catalysed by enoyl-[acyl-carrier protein] reductase I: fabI.
Step 9: Hexanoyl-[acp] + Malonyl-[acyl-carrier protein] => 3-Oxooctanoyl-[acp]. Hexanoyl-[acp] + Malonyl-[acyl-carrier protein] <=> 3-Oxooctanoyl-[acp] + CO2 + Acyl-carrier protein (R04957, EC 2.3.1.179). Catalysed by 3-oxoacyl-[acyl-carrier-protein] synthase II: fabF.
Step 10: 3-Oxooctanoyl-[acp] => (3R)-3-Hydroxyoctanoyl-[acyl-carrier protein]. (3R)-3-Hydroxyoctanoyl-[acyl-carrier protein] + NADP+ <=> 3-Oxooctanoyl-[acp] + NADPH + H+ (R04536, EC 1.1.1.100). Catalysed by 3-oxoacyl-[acyl-carrier protein] reductase: fabG.
Step 11: (3R)-3-Hydroxyoctanoyl-[acyl-carrier protein] => trans-Oct-2-enoyl-[acp]. (3R)-3-Hydroxyoctanoyl-[acyl-carrier protein] <=> trans-Oct-2-enoyl-[acp] + H2O (R04537, EC 4.2.1.59). Catalysed by 3-hydroxyacyl-[acyl-carrier-protein] dehydratase: fabZ.
Step 12: trans-Oct-2-enoyl-[acp] => Octanoyl-[acp]. Octanoyl-[acp] + NAD+ <=> trans-Oct-2-enoyl-[acp] + NADH + H+ (R04958, EC 1.3.1.9). Catalysed by enoyl-[acyl-carrier protein] reductase I: fabI. Alternatively: Octanoyl-[acp] + NADP+ <=> trans-Oct-2-enoyl-[acp] + NADPH + H+ (R04959, EC 1.3.1.10). Catalysed by enoyl-[acyl-carrier protein] reductase I: fabI.
Step 13: Octanoyl-[acp] + Malonyl-[acyl-carrier protein] => 3-Oxodecanoyl-[acp]. Octanoyl-[acp] + Malonyl-[acyl-carrier protein] <=> 3-Oxodecanoyl-[acp] + CO2 + Acyl-carrier protein (R04960, EC 2.3.1.179). Catalysed by 3-oxoacyl-[acyl-carrier-protein] synthase II: fabF.
Step 14: 3-Oxodecanoyl-[acp] => (3R)-3-Hydroxydecanoyl-[acyl-carrier protein]. (3R)-3-Hydroxydecanoyl-[acyl-carrier protein] + NADP+ <=> 3-Oxodecanoyl-[acp] + NADPH (R04534, EC 1.1.1.100). Catalysed by 3-oxoacyl-[acyl-carrier protein] reductase: fabG.
Step 15: (3R)-3-Hydroxydecanoyl-[acyl-carrier protein] => trans-Dec-2-enoyl-[acp]. (3R)-3-Hydroxydecanoyl-[acyl-carrier protein] <=> trans-Dec-2-enoyl-[acp] + H2O (R04535, EC 4.2.1.59). Catalysed by 3-hydroxyacyl-[acyl-carrier-protein] dehydratase: fabZ.
Step 16: trans-Dec-2-enoyl-[acp] => Decanoyl-[acp]. Decanoyl-[acp] + NAD+ <=> trans-Dec-2-enoyl-[acp] + NADH + H+ (R04961, EC 1.3.1.9). Catalysed by enoyl-[acyl-carrier protein] reductase I: fabI. Alternatively: Decanoyl-[acp] + NADP+ <=> trans-Dec-2-enoyl-[acp] + NADPH + H+ (R04962, EC 1.3.1.10). Catalysed by enoyl-[acyl-carrier protein] reductase I: fabI.
Step 17: Decanoyl-[acp] + Malonyl-[acyl-carrier protein] => 3-Oxododecanoyl-[acp]. Decanoyl-[acp] + Malonyl-[acyl-carrier protein] <=> 3-Oxododecanoyl-[acp] + CO2 + Acyl-carrier protein (R04963, EC 2.3.1.179). Catalysed by 3-oxoacyl-[acyl-carrier-protein] synthase II: fabF.
Step 18: 3-Oxododecanoyl-[acp] => (3R)-3-Hydroxydodecanoyl-[acyl-carrier protein]. (3R)-3-Hydroxydodecanoyl-[acyl-carrier protein] + NADP+ <=> 3-Oxododecanoyl-[acp] + NADPH + H+ (R04964, EC 1.1.1.100). Catalysed by 3-oxoacyl-[acyl-carrier protein] reductase: fabG.
Step 19: (3R)-3-Hydroxydodecanoyl-[acyl-carrier protein] => trans-Dodec-2-enoyl-[acp]. (3R)-3-Hydroxydodecanoyl-[acyl-carrier protein] <=> trans-Dodec-2-enoyl-[acp] + H2O (R04965, EC 4.2.1.59). Catalysed by 3-hydroxyacyl-[acyl-carrier-protein] dehydratase: fabZ.
Step 20: trans-Dodec-2-enoyl-[acp] => Dodecanoyl-[acyl-carrier protein]. Dodecanoyl-[acyl-carrier protein] + NAD+ <=> trans-Dodec-2-enoyl-[acp] + NADH + H+ (R04724, EC 1.3.1.9). Catalysed by enoyl-[acyl-carrier protein] reductase I: fabI. Alternatively: Dodecanoyl-[acyl-carrier protein] + NADP+ <=> trans-Dodec-2-enoyl-[acp] + NADPH + H+ (R04725, EC 1.3.1.10). Catalysed by enoyl-[acyl-carrier protein] reductase I: fabI.
Step 21: Dodecanoyl-[acyl-carrier protein] + Malonyl-[acyl-carrier protein] => 3-Oxotetradecanoyl-[acp]. Dodecanoyl-[acyl-carrier protein] + Malonyl-[acyl-carrier protein] <=> 3-Oxotetradecanoyl-[acp] + CO2 + Acyl-carrier protein (R04726, EC 2.3.1.179). Catalysed by 3-oxoacyl-[acyl-carrier-protein] synthase II: fabF.
Step 22: 3-Oxotetradecanoyl-[acp] => (3R)-3-Hydroxytetradecanoyl-[acyl-carrier protein]. (3R)-3-Hydroxytetradecanoyl-[acyl-carrier protein] + NADP+ <=> 3-Oxotetradecanoyl-[acp] + NADPH + H+ (R04566, EC 1.1.1.100). Catalysed by 3-oxoacyl-[acyl-carrier protein] reductase: fabG.
Step 23: (3R)-3-Hydroxytetradecanoyl-[acyl-carrier protein] => trans-Tetradec-2-enoyl-[acp]. (3R)-3-Hydroxytetradecanoyl-[acyl-carrier protein] <=> trans-Tetradec-2-enoyl-[acp] + H2O (R04568, EC 4.2.1.59). Catalysed by 3-hydroxyacyl-[acyl-carrier-protein] dehydratase: fabZ.
Step 24: trans-Tetradec-2-enoyl-[acp] => Tetradecanoyl-[acp]. Tetradecanoyl-[acp] + NAD+ <=> trans-Tetradec-2-enoyl-[acp] + NADH + H+ (R04966, EC 1.3.1.9). Catalysed by enoyl-[acyl-carrier protein] reductase I: fabI. Alternatively: Tetradecanoyl-[acp] + NADP+ <=> trans-Tetradec-2-enoyl-[acp] + NADPH + H+ (R04967, EC 1.3.1.10). Catalysed by enoyl-[acyl-carrier protein] reductase I: fabI.
Step 25: Tetradecanoyl-[acp] + Malonyl-[acyl-carrier protein] => 3-Oxohexadecanoyl-[acp]. Tetradecanoyl-[acp] + Malonyl-[acyl-carrier protein] <=> 3-Oxohexadecanoyl-[acp] + CO2 + Acyl-carrier protein (R04968, EC 2.3.1.179). Catalysed by 3-oxoacyl-[acyl-carrier-protein] synthase II: fabF.
Step 26: 3-Oxohexadecanoyl-[acp] => (3R)-3-Hydroxypalmitoyl-[acyl-carrier protein]. (3R)-3-Hydroxypalmitoyl-[acyl-carrier protein] + NADP+ <=> 3-Oxohexadecanoyl-[acp] + NADPH + H+ (R04543, EC 1.1.1.100). Catalysed by 3-oxoacyl-[acyl-carrier protein] reductase: fabG.
Step 27: (3R)-3-Hydroxypalmitoyl-[acyl-carrier protein] => trans-Hexadec-2-enoyl-[acp]. (3R)-3-Hydroxypalmitoyl-[acyl-carrier protein] <=> trans-Hexadec-2-enoyl-[acp] + H2O (R04544, EC 4.2.1.59). Catalysed by 3-hydroxyacyl-[acyl-carrier-protein] dehydratase: fabZ.
Step 28: trans-Hexadec-2-enoyl-[acp] => Hexadecanoyl-[acp]. Hexadecanoyl-[acp] + NAD+ <=> trans-Hexadec-2-enoyl-[acp] + NADH + H+ (R04969, EC 1.3.1.9). Catalysed by enoyl-[acyl-carrier protein] reductase I: fabI. Alternatively: Hexadecanoyl-[acp] + NADP+ <=> trans-Hexadec-2-enoyl-[acp] + NADPH + H+ (R04970, EC 1.3.1.10). Catalysed by enoyl-[acyl-carrier protein] reductase I: fabI.

## Fatty acid biosynthesis, initiation (module M00082, complete in this genome)
Step 1: Acetyl-CoA => Malonyl-CoA. ATP + Acetyl-CoA + HCO3- <=> ADP + Orthophosphate + Malonyl-CoA (R00742, EC 6.4.1.2). Catalysed by acetyl-CoA carboxylase, biotin carboxylase subunit: accC (MON37_09360); acetyl-CoA carboxylase carboxyl transferase subunit alpha: MON37_06455; acetyl-CoA carboxylase carboxyl transferase subunit beta: accD (MON37_03035); acetyl-CoA carboxylase biotin carboxyl carrier protein: accB (MON37_09355).
Step 2: Malonyl-CoA => Malonyl-[acyl-carrier protein]. Malonyl-CoA + Acyl-carrier protein <=> CoA + Malonyl-[acyl-carrier protein] (R01626, EC 2.3.1.39). Catalysed by [acyl-carrier-protein] S-malonyltransferase: fabD (MON37_09175).
Step 3: From the substrate of step 1: Acetyl-CoA => Acetyl-[acyl-carrier protein]. Reaction R01624. No gene is listed for this step.
Step 4: Acetyl-[acyl-carrier protein] + Malonyl-[acyl-carrier protein] => Acetoacetyl-[acp]. Reaction R04355 (fabF), as in step 1 of module M00083.
Alternative to steps 3-4: Acetyl-CoA + Malonyl-[acyl-carrier protein] => Acetoacetyl-[acp]. Acetyl-CoA + Malonyl-[acyl-carrier protein] <=> Acetoacetyl-[acp] + CoA + CO2 (R10707, EC 2.3.1.180). Catalysed by 3-oxoacyl-[acyl-carrier-protein] synthase III: MON37_01690.

## Further reactions
Hexadecanoic acid => Palmitoyl-CoA. ATP + Hexadecanoic acid + CoA <=> AMP + Palmitoyl-CoA + Diphosphate (R01280, EC 6.2.1.3). Catalysed by long-chain-fatty-acid---CoA ligase: MON37_03145, MON37_04115.
Hexadecanoyl-[acp] => 3-Oxostearoyl-[acp]. Hexadecanoyl-[acp] + Malonyl-[acyl-carrier protein] <=> 3-Oxostearoyl-[acp] + Acyl-carrier protein + CO2 (R07762, EC 2.3.1.179). Catalysed by 3-oxoacyl-[acyl-carrier-protein] synthase II: fabF.
3-Oxostearoyl-[acp] => (3R)-3-Hydroxyoctadecanoyl-[acyl-carrier protein]. 3-Oxostearoyl-[acp] + NADPH + H+ <=> (3R)-3-Hydroxyoctadecanoyl-[acyl-carrier protein] + NADP+ (R07763, EC 1.1.1.100). Catalysed by 3-oxoacyl-[acyl-carrier protein] reductase: fabG.
(3R)-3-Hydroxyoctadecanoyl-[acyl-carrier protein] => (2E)-Octadecenoyl-[acp]. (3R)-3-Hydroxyoctadecanoyl-[acyl-carrier protein] <=> (2E)-Octadecenoyl-[acp] + H2O (R07764, EC 2.3.1.-, 4.2.1.-). Catalysed by 3-hydroxyacyl-[acyl-carrier-protein] dehydratase: fabZ.
(2E)-Octadecenoyl-[acp] => Octadecanoyl-[acyl-carrier protein]. (2E)-Octadecenoyl-[acp] + NADH + H+ <=> Octadecanoyl-[acyl-carrier protein] + NAD+ (R07765, EC 1.3.1.9). Catalysed by enoyl-[acyl-carrier protein] reductase I: fabI.

## Modules complete in this genome
beta-Oxidation, acyl-CoA synthesis (M00086)
Fatty acid biosynthesis, initiation (M00082)
Fatty acid biosynthesis, elongation (M00083)
